# Cardiolipin Biosynthesis CL(a-13:0/i-12:0/i-17:0/a-13:0) (SMP0045455, PW046361)

Organism: Homo sapiens
Category: Disease

## Description
Cardiolipin (CL) is an important component of the inner mitochondrial membrane where it constitutes about 20% of the total lipid composition. It is essential for the optimal function of numerous enzymes that are involved in mitochondrial energy metabolism. (Wikipedia) Cardiolipin biosynthesis occurs mainly in the mitochondria, but there also exists an alternative synthesis route for CDP-diacylglycerol that takes place in the endoplasmic reticulum. This second route may supplement this pathway. All membrane-localized enzymes are coloured dark green in the image. First, dihydroxyacetone phosphate (or glycerone phosphate) from glycolysis is used by the cytosolic enzyme glycerol-3-phosphate dehydrogenase [NAD(+)] to synthesize sn-glycerol 3-phosphate. Second, the mitochondrial outer membrane enzyme glycerol-3-phosphate acyltransferase esterifies an acyl-group to the sn-1 position of sn-glycerol 3-phosphate to form 1-acyl-sn-glycerol 3-phosphate (lysophosphatidic acid or LPA). Third, the enzyme 1-acyl-sn-glycerol-3-phosphate acyltransferase converts LPA into phosphatidic acid (PA or 1,2-diacyl-sn-glycerol 3-phosphate) by esterifying an acyl-group to the sn-2 position of the glycerol backbone. PA is then transferred to the inner mitochondrial membrane to continue cardiolipin synthesis. Fourth, magnesium-dependent phosphatidate cytidylyltransferase catalyzes the conversion of PA into CDP-diacylglycerol. Fifth, CDP-diacylglycerol--glycerol-3-phosphate 3-phosphatidyltransferase synthesizes phosphatidylglycerophosphate (PGP). Sixth, phosphatidylglycerophosphatase and protein-tyrosine phosphatase dephosphorylates PGP to form phosphatidylglycerol (PG). Last, cardiolipin synthase catalyzes the synthesis of cardiolipin by transferring a phosphatidyl group from a second CDP-diacylglycerol to PG. It requires a divalent metal cation cofactor. Newly synthesized cardiolipins undergo remodeling, a process carried out by the enzyme tafazzin. A mutated tafazzin gene disrupts this post-synthetic remodeling and causes Barth syndrome (BTHS), an X-linked human disease (PMID: 16973164). BTHS patients seem to lack acyl specificity and consequently, many potential cardiolipin species can exist (PMID: 16226238).

## Proteins
Phosphatidate cytidylyltransferase 2 (CDS2, O95674); Cardiolipin synthase (CRLS1, Q9UJA2); CDP-diacylglycerol--glycerol-3-phosphate 3-phosphatidyltransferase, mitochondrial (PGS1, Q32NB8); Glycerol-3-phosphate acyltransferase 1, mitochondrial (GPAM, Q9HCL2); Glycerol-3-phosphate dehydrogenase [NAD(+)], cytoplasmic (GPD1, P21695); Phosphatidylglycerophosphatase and protein-tyrosine phosphatase 1 (PTPMT1, Q8WUK0); 1-acyl-sn-glycerol-3-phosphate acyltransferase epsilon (AGPAT5, Q9NUQ2)

## Metabolites
Anteisotridecanoyl-CoA; CDP-DG(a-13:0/i-12:0); CDP-DG(i-17:0/a-13:0); CL(a-13:0/i-12:0/i-17:0/a-13:0); Coenzyme A; Cytidine monophosphate; Cytidine triphosphate; Dihydroxyacetone phosphate; Glycerol 3-phosphate; Hydrogen Ion; Isododecanoyl-CoA; LPA(a-13:0/0:0); NAD; NADH; PA(a-13:0/i-12:0); PG(a-13:0/i-12:0); PGP(a-13:0/i-12:0); Phosphate; Pyrophosphate; Water

## Reactions and transport
1. NADH + Dihydroxyacetone phosphate + Hydrogen Ion => NAD + Glycerol 3-phosphate; enzyme: Glycerol-3-phosphate dehydrogenase [NAD(+)], cytoplasmic (GPD1)
2. Anteisotridecanoyl-CoA + Glycerol 3-phosphate => Coenzyme A + LPA(a-13:0/0:0); enzyme: Glycerol-3-phosphate acyltransferase 1, mitochondrial (GPAM)
3. Isododecanoyl-CoA + LPA(a-13:0/0:0) => Coenzyme A + PA(a-13:0/i-12:0); enzyme: 1-acyl-sn-glycerol-3-phosphate acyltransferase epsilon (AGPAT5)
4. PA(a-13:0/i-12:0) + Cytidine triphosphate => CDP-DG(a-13:0/i-12:0) + Pyrophosphate; enzyme: Phosphatidate cytidylyltransferase 2 (CDS2); EC 2.7.7.41
5. CDP-DG(a-13:0/i-12:0) + Glycerol 3-phosphate => Cytidine monophosphate + PGP(a-13:0/i-12:0); enzyme: CDP-diacylglycerol--glycerol-3-phosphate 3-phosphatidyltransferase, mitochondrial (PGS1); EC 2.7.8.5
6. Water + PGP(a-13:0/i-12:0) => PG(a-13:0/i-12:0) + Phosphate; enzyme: Phosphatidylglycerophosphatase and protein-tyrosine phosphatase 1 (PTPMT1)
7. CDP-DG(i-17:0/a-13:0) + PG(a-13:0/i-12:0) => Cytidine monophosphate + CL(a-13:0/i-12:0/i-17:0/a-13:0); enzyme: Cardiolipin synthase (CRLS1)

## Linked pathways
Glycolysis via Dihydroxyacetone phosphate

## References
PMID 16678169, PMID 21173190, PMID 22409430, PMID 18238778, PMID 16460752, PMID 24549054, PMID 7772607, PMID 14702039, PMID 17974005